Phospholipid Biosynthesis CL(15:1(9Z)/24:0/15:1(9Z)/24:0) (PW755184)

Organism: Escherichia coli
Category: Metabolic

Description:
Phospholipids are membrane components in E. coli. The major phospholipids of E. coli are phosphatidylethanolamine, phosphatidylglycerol and cardiolipin. All phospholipids contain sn-glycerol-3-phosphate esterified with fatty acids at the sn-1 and sn-2 positions. The reaction starts from a glycerone phosphate (dihydroxyacetone phosphate) produced in glycolysis. The glycerone phosphate is transformed to a sn-glycerol 3-phosphate (glycerol 3 phosphate) by NADPH driven glycerol-3-phosphate dehydrogenase. Sn-glycerol 3-phosphate is transformed to a 1-acyl-sn-glycerol 3-phosphate(1-oleyl-2-lyso-phosphatidate , 1-palmitoylglycerol 3-phosphate , 1-stearoyl-sn-glycerol 3-phosphate). This can be achieve by a sn-glycerol-3-phosphate 1-0-acyltransferase that interacts either with a long-chain acyl-CoA or with an acyl-[acp]. The 1-acyl-sn-glycerol 3-phosphate is transformed into a 1,2-diacyl-sn-glycerol 3-phosphate through a 1-acylglycerol-3-phosphate O-acyltransferase. This compound is then converted into a CPD-diacylglycerol through a CTP (phosphatidate cytididyltransferase. CPD-diacylglycerol can be transformed either to a L-1-phosphatidylserine or a L-1-phosphatidylglycerol-phosphate through a phosphatidylserine synthase or a phosphatidylglycerophosphate synthase respectively. The L-1-phosphatidylserine transforms into L-1-phosphatidylethanolamine through a phosphatidylserine decarboxylase, o the other hand L-1-phosphatidylglycerol-phosphate gets transformed into a L-1-phosphatidyl-glycerol through a phosphatidylglycerophosphatase. These 2 products combines produce a cardiolipin and a ethanolamine. The L-1 phosphatidyl-glycerol can also interact with cardiolipin synthase resulting in a glycerol and a cardiolipin.

Reactions among these elements:
1. Dihydroxyacetone phosphate + Hydrogen Ion + NADPH => NADP + Glycerol 3-phosphate; enzyme: glycerol-3-phosphate dehydrogenase (aerobic) (gpsA)

Proteins:
Glycerol-3-phosphate dehydrogenase [NAD(P)+] (gpsA, P0A6S7); Glycerol-3-phosphate acyltransferase (plsB, P0A7A7); 1-acyl-sn-glycerol-3-phosphate acyltransferase (plsC, P26647); Phosphatidate cytidylyltransferase (cdsA, P0ABG1); CDP-diacylglycerol--serine O-phosphatidyltransferase (pssA, P23830); Phosphatidylserine decarboxylase proenzyme (psd, P0A8K1); CDP-diacylglycerol--glycerol-3-phosphate 3-phosphatidyltransferase (pgsA, P0ABF8); Phosphatidylglycerophosphatase B (pgpB, P0A924); Phosphatidylglycerophosphatase A (pgpA, P18200); Cardiolipin synthase C (clsC, P75919)

Metabolites:
CDP-DG(15:1(9Z)/24:0); Cytidine monophosphate; Cytidine triphosphate; DG(15:1(9Z)/24:0/0:0); Dihydroxyacetone phosphate; Ethanolamine; Glycerol 3-phosphate; L-Serine; LysoPA(15:1(9Z)/0:0); NADP; NADPH; PG(15:1(9Z)/24:0); PGP(15:1(9Z)/24:0); Tetracosanoyl-CoA  

References:
PMID 26443744